Phenylalanine Metabolism in Nitrosomonas europaea
Subsystem of iGC535_Pyruvate (abzuniga22/gem3), a genome-scale metabolic model of Nitrosomonas europaea. It holds 4 reactions and 5 genes.

1. L-alanine transaminase, EC 2.6.1.2
   2-Oxoglutarate + L-Alanine <-> L-Glutamate + Pyruvate  (cytosol)
   Genes: ALW85_RS12345

2. Aspartate transaminase, EC 2.6.1.1
   2-Oxoglutarate + L-Aspartate <-> L-Glutamate + Oxaloacetate  (cytosol)
   Genes: ALW85_RS04105

3. Phenylalanine transaminase, EC 2.6.1.1, 2.6.1.5, 2.6.1.57
   2-Oxoglutarate + L-Phenylalanine <-> L-Glutamate + Phenylpyruvate  (cytosol)
   Genes: (ALW85_RS04105) or (ALW85_RS09855) or (ALW85_RS01775) or (ALW85_RS03390)

4. Tyrosine transaminase, EC 2.6.1.1, 2.6.1.5, 2.6.1.57
   2-Oxoglutarate + L-Tyrosine <-> 3-(4-Hydroxyphenyl)pyruvate + L-Glutamate  (cytosol)
   Genes: (ALW85_RS04105) or (ALW85_RS03390) or (ALW85_RS01775)

Genes: ALW85_RS12345, ALW85_RS04105, ALW85_RS09855, ALW85_RS01775, ALW85_RS03390